De Novo Triacylglycerol Biosynthesis TG(20:0/20:2(11Z,14Z)/22:1(13Z)) (SMP0033815, PW034717)

Organism: Homo sapiens
Category: Metabolic

Description:
A triglyceride (TG, triacylglycerol, TAG, or triacylglyceride) is an ester derived from glycerol and three fatty acids. Triglycerides are the main constituents of body fat in humans and other animals, as well as vegetable fat. They are also present in the blood to enable the bidirectional transference of adipose fat and blood glucose from the liver, and are a major component of human skin oils. (Wikipedia) De novo biosynthesis of triglycerides is also known as the phosphatidic acid pathway, and it is mainly associated with the liver and adipose tissue. All membrane-localized enzymes are coloured dark green in the image. First, dihydroxyacetone phosphate (or glycerone phosphate) from glycolysis is used by the cytosolic enzyme glycerol-3-phosphate dehydrogenase [NAD(+)] to synthesize sn-glycerol 3-phosphate. Second, the mitochondrial outer membrane enzyme glycerol-3-phosphate acyltransferase esterifies an acyl-group to the sn-1 position of sn-glycerol 3-phosphate to form 1-acyl-sn-glycerol 3-phosphate (lysophosphatidic acid or LPA). The next three steps are localized to the endoplasmic reticulum membrane. The enzyme 1-acyl-sn-glycerol-3-phosphate acyltransferase converts LPA into phosphatidic acid (1,2-diacyl-sn-glycerol 3-phosphate) by esterifying an acyl-group to the sn-2 position of the glycerol backbone. Next, magnesium-dependent phosphatidate phosphatase catalyzes the conversion of phosphatidic acid into diacylglycerol. Last, the enzyme diacylglycerol O-acyltransferase synthesizes triacylglycerol from diacylglycerol and a fatty acyl-CoA.

Steps:
1. NADH + Dihydroxyacetone phosphate + Hydrogen Ion => NAD + Glycerol 3-phosphate; catalysed by Glycerol-3-phosphate dehydrogenase [NAD(+)], cytoplasmic (GPD1)
2. Eicosanoyl-CoA + Glycerol 3-phosphate => Coenzyme A + LPA(20:0/0:0); catalysed by Glycerol-3-phosphate acyltransferase 1, mitochondrial (GPAM)
3. LPA(20:0/0:0) + Eicosadienoyl-CoA => Coenzyme A + PA(20:0/20:2(11Z,14Z)); catalysed by 1-acyl-sn-glycerol-3-phosphate acyltransferase alpha (AGPAT1)
4. Water + PA(20:0/20:2(11Z,14Z)) => DG(20:0/20:2(11Z,14Z)/0:0) + Phosphate; catalysed by Phosphatidate phosphatase LPIN1 (LPIN1)
5. DG(20:0/20:2(11Z,14Z)/0:0) + Erucoyl-CoA => Coenzyme A + TG(20:0/20:2(11Z,14Z)/22:1(13Z)); catalysed by Diacylglycerol O-acyltransferase 1 (DGAT1)

Linked pathways:
Glycolysis via Dihydroxyacetone phosphate

Proteins:
Glycerol-3-phosphate acyltransferase 1, mitochondrial (GPAM, Q9HCL2); Glycerol-3-phosphate dehydrogenase [NAD(+)], cytoplasmic (GPD1, P21695); 1-acyl-sn-glycerol-3-phosphate acyltransferase alpha (AGPAT1, Q99943); Diacylglycerol O-acyltransferase 1 (DGAT1, O75907); Phosphatidate phosphatase LPIN1 (LPIN1, Q14693)

Metabolites:
Coenzyme A; DG(20:0/20:2(11Z,14Z)/0:0); Dihydroxyacetone phosphate; Eicosadienoyl-CoA; Eicosanoyl-CoA; Erucoyl-CoA; Glycerol 3-phosphate; Hydrogen Ion; LPA(20:0/0:0); NAD; NADH; PA(20:0/20:2(11Z,14Z)); Phosphate; TG(20:0/20:2(11Z,14Z)/22:1(13Z)); Water

References:
PMID 18238778, PMID 21873652, PMID 16214399, PMID 8944226, PMID 24549054, PMID 7772607, PMID 14702039, PMID 17974005